A KEGG organism pathway
Organism: Paenibacillus sp. lzh-N1 (Prokaryotes > Bacteria > Bacilli > Paenibacillus)
Genes are placed on KEGG's reference pathway by orthology. The organism may not use every step.
Only part of this genome's gene assignments is listed here.

Reaction sequence 1
(1) D-Ribulose 5-phosphate + Formaldehyde <=> D-arabino-Hex-3-ulose 6-phosphate (R05338, EC 4.1.2.43). Catalysed by 3-hexulose-6-phosphate synthase: hxlA (C0638_08975).
(2) D-arabino-Hex-3-ulose 6-phosphate <=> D-Fructose 6-phosphate (R05339, EC 5.3.1.27). Catalysed by 6-phospho-3-hexuloisomerase: hxlB (C0638_08970).
(3) D-Fructose 6-phosphate <=> D-Fructose 1,6-bisphosphate. ATP + D-Fructose 6-phosphate <=> ADP + D-Fructose 1,6-bisphosphate (R00756, EC 2.7.1.11). Catalysed by 6-phosphofructokinase 1: pfkA (C0638_24220).
(4) D-Fructose 1,6-bisphosphate <=> D-Glyceraldehyde 3-phosphate. D-Fructose 1,6-bisphosphate <=> Glycerone phosphate + D-Glyceraldehyde 3-phosphate (R01068, EC 4.1.2.13). Catalysed by fructose-bisphosphate aldolase, class II: fba (C0638_07035).

Reaction sequence 2
(1) Nitrate <=> Nitrite. Nitrite + Acceptor + H2O <=> Nitrate + Reduced acceptor (R00798, EC 1.7.99.-). Catalysed by nitrate reductase / nitrite oxidoreductase, beta subunit: narH (C0638_15420); nitrate reductase gamma subunit: narI (C0638_15430).
(2) Nitrite <=> Ammonia. Ammonia + 3 NAD+ + 2 H2O <=> Nitrite + 3 NADH + 3 H+ (R00787, EC 1.7.1.4). Catalysed by nitrite reductase [NAD(P)H] small subunit: nirD (C0638_04500), nirD (C0638_17275); nitrite reductase [NAD(P)H] large subunit: C0638_17250. Alternatively: Ammonia + 3 NADP+ + 2 H2O <=> Nitrite + 3 NADPH + 3 H+ (R00789, EC 1.7.1.4). Catalysed by nitrite reductase [NAD(P)H] small subunit: nirD; nitrite reductase [NAD(P)H] large subunit: C0638_17250.

Further reactions
Acetyl-CoA <=> Malonyl-CoA. ATP + Acetyl-CoA + HCO3- <=> ADP + Orthophosphate + Malonyl-CoA (R00742, EC 6.4.1.2). Catalysed by acetyl-CoA carboxylase, biotin carboxylase subunit: accC (C0638_17955); acetyl-CoA carboxylase carboxyl transferase subunit alpha: C0638_24865; acetyl-CoA carboxylase biotin carboxyl carrier protein: accB (C0638_17950).
Propenoyl-CoA <=> Propanoyl-CoA. Propanoyl-CoA + NADP+ <=> Propenoyl-CoA + NADPH + H+ (R00919, EC 1.3.1.-). Catalysed by acrylyl-CoA reductase (NADPH): C0638_09155.
Fumarate <=> (S)-Malate. (S)-Malate <=> Fumarate + H2O (R01082, EC 4.2.1.2). Catalysed by fumarate hydratase, class II: fumC (C0638_20025).
Oxaloacetate <=> (S)-Malate. (S)-Malate + NAD+ <=> Oxaloacetate + NADH + H+ (R00342, EC 1.1.1.37). Catalysed by malate dehydrogenase: mdh (C0638_24800).
Succinate <=> Succinyl-CoA. ATP + Succinate + CoA <=> ADP + Orthophosphate + Succinyl-CoA (R00405, EC 6.2.1.5). Catalysed by succinyl-CoA synthetase alpha subunit: C0638_23335.
Isocitrate <=> cis-Aconitate. Isocitrate <=> cis-Aconitate + H2O (R01900, EC 4.2.1.3). Catalysed by aconitate hydratase A / 2-methylisocitrate dehydratase: acnA (C0638_03935).
cis-Aconitate <=> Citrate. Citrate <=> cis-Aconitate + H2O (R01325, EC 4.2.1.3). Catalysed by aconitate hydratase A / 2-methylisocitrate dehydratase: acnA.
(R)-2-Hydroxybutane-1,2,4-tricarboxylate <=> (Z)-But-1-ene-1,2,4-tricarboxylate. (R)-2-Hydroxybutane-1,2,4-tricarboxylate <=> (Z)-But-1-ene-1,2,4-tricarboxylate + H2O (R03444, EC 4.2.1.114). Catalysed by methanogen homoaconitase large subunit: C0638_11390.
(Z)-But-1-ene-1,2,4-tricarboxylate <=> Homoisocitrate. Homoisocitrate <=> (Z)-But-1-ene-1,2,4-tricarboxylate + H2O (R04371, EC 4.2.1.114). Catalysed by methanogen homoaconitase large subunit: C0638_11390.
(R)-2-Hydroxybutane-1,2,4-tricarboxylate <=> Homoisocitrate (R09720, EC 4.2.1.114). Catalysed by methanogen homoaconitase large subunit: C0638_11390.
(R)-(Homo)2-citrate <=> cis-(Homo)2-aconitate. (R)-(Homo)2-citrate <=> cis-(Homo)2-aconitate + H2O (R10392, EC 4.2.1.114). Catalysed by methanogen homoaconitase large subunit: C0638_11390.
cis-(Homo)2-aconitate <=> (-)-threo-Iso(homo)2-citrate. cis-(Homo)2-aconitate + H2O <=> (-)-threo-Iso(homo)2-citrate (R10393, EC 4.2.1.114). Catalysed by methanogen homoaconitase large subunit: C0638_11390.
(R)-(Homo)2-citrate <=> (-)-threo-Iso(homo)2-citrate (R10391, EC 4.2.1.114). Catalysed by methanogen homoaconitase large subunit: C0638_11390.
(R)-(Homo)3-citrate <=> cis-(Homo)3-aconitate. (R)-(Homo)3-citrate <=> cis-(Homo)3-aconitate + H2O (R10395, EC 4.2.1.114). Catalysed by methanogen homoaconitase large subunit: C0638_11390.
cis-(Homo)3-aconitate <=> (-)-threo-Iso(homo)3-citrate. cis-(Homo)3-aconitate + H2O <=> (-)-threo-Iso(homo)3-citrate (R10396, EC 4.2.1.114). Catalysed by methanogen homoaconitase large subunit: C0638_11390.
(R)-(Homo)3-citrate <=> (-)-threo-Iso(homo)3-citrate (R10394, EC 4.2.1.114). Catalysed by methanogen homoaconitase large subunit: C0638_11390.
3-Phospho-D-glycerate <=> 3-Phospho-D-glyceroyl phosphate. ATP + 3-Phospho-D-glycerate <=> ADP + 3-Phospho-D-glyceroyl phosphate (R01512, EC 2.7.2.3). Catalysed by phosphoglycerate kinase: pgk (C0638_06770).
3-Phospho-D-glyceroyl phosphate <=> D-Glyceraldehyde 3-phosphate. D-Glyceraldehyde 3-phosphate + Orthophosphate + NAD+ <=> 3-Phospho-D-glyceroyl phosphate + NADH + H+ (R01061, EC 1.2.1.12). Catalysed by glyceraldehyde 3-phosphate dehydrogenase (phosphorylating): gap (C0638_06775).
D-Fructose 1,6-bisphosphate <=> D-Fructose 6-phosphate. D-Fructose 1,6-bisphosphate + H2O <=> D-Fructose 6-phosphate + Orthophosphate (R00762, EC 3.1.3.11). Catalysed by fructose-1,6-bisphosphatase II: glpX (C0638_21710).
D-Erythrose 4-phosphate + Glycerone phosphate <=> Sedoheptulose 1,7-bisphosphate. Sedoheptulose 1,7-bisphosphate <=> Glycerone phosphate + D-Erythrose 4-phosphate (R01829, EC 4.1.2.13). Catalysed by fructose-bisphosphate aldolase, class II: fba.
D-Erythrose 4-phosphate + D-Fructose 6-phosphate <=> Sedoheptulose 7-phosphate + D-Glyceraldehyde 3-phosphate. Sedoheptulose 7-phosphate + D-Glyceraldehyde 3-phosphate <=> D-Erythrose 4-phosphate + D-Fructose 6-phosphate (R08575, EC 2.2.1.2). Catalysed by transaldolase: fsa (C0638_23710).
D-Glycerate <=> 2-Phospho-D-glycerate. D-Glycerate + ATP <=> 2-Phospho-D-glycerate + ADP (R08572, EC 2.7.1.165). Catalysed by glycerate 2-kinase: C0638_08225.
(2R)-3-Sulfolactate <=> 3-Sulfopyruvate. (2R)-3-Sulfolactate + NAD+ <=> 3-Sulfopyruvate + NADH + H+ (R07136, EC 1.1.1.37). Catalysed by malate dehydrogenase: mdh.
L-Aspartate 4-semialdehyde <=> L-2,4-Diaminobutanoate. L-Glutamate + L-Aspartate 4-semialdehyde <=> 2-Oxoglutarate + L-2,4-Diaminobutanoate (R06977, EC 2.6.1.76). Catalysed by diaminobutyrate-2-oxoglutarate transaminase: ectB (C0638_19585), ectB (C0638_21210).
Ascorbate <=> L-Ascorbate 6-phosphate. Protein N(pi)-phospho-L-histidine + Ascorbate <=> Protein histidine + L-Ascorbate 6-phosphate (R07671, EC 2.7.1.194). Catalysed by ascorbate PTS system EIIC component: C0638_15005.
Sulfate <=> Adenylyl sulfate. ATP + Sulfate <=> Diphosphate + Adenylyl sulfate (R00529, EC 2.7.7.4). Catalysed by sulfate adenylyltransferase: sat (C0638_11075).
Adenylyl sulfate <=> 3'-Phosphoadenylyl sulfate. ATP + Adenylyl sulfate <=> ADP + 3'-Phosphoadenylyl sulfate (R00509, EC 2.7.1.25). Catalysed by adenylylsulfate kinase: cysC (C0638_20100).
Nitrate <=> Nitrite. Nitrate + Hydroquinone <=> Nitrite + Quinone + H2O (R09497, EC 1.7.5.1). Catalysed by nitrate reductase / nitrite oxidoreductase, beta subunit: narH; nitrate reductase gamma subunit: narI.
(Z)-But-2-ene-1,2,3-tricarboxylate <=> (2S,3R)-3-Hydroxybutane-1,2,3-tricarboxylate. (2S,3R)-3-Hydroxybutane-1,2,3-tricarboxylate <=> (Z)-But-2-ene-1,2,3-tricarboxylate + H2O (R04425, EC 4.2.1.99). Catalysed by aconitate hydratase A / 2-methylisocitrate dehydratase: acnA.
Acetaldehyde <=> Acetate. Acetaldehyde + NAD+ + H2O <=> Acetate + NADH + H+ (R00710, EC 1.2.1.3). Catalysed by aldehyde dehydrogenase (NAD+): C0638_07355.
Acetylene <=> Ethylene. Acetylene + Reduced ferredoxin + 2 H+ + ATP + H2O <=> Ethylene + Oxidized ferredoxin + ADP + Orthophosphate (R05496, EC 1.18.6.1). Catalysed by nitrogenase molybdenum-iron protein alpha chain: nifD (C0638_02705); nitrogenase iron protein NifH: nifH (C0638_02710).
Pyruvate <=> Phosphoenolpyruvate. ATP + Pyruvate <=> ADP + Phosphoenolpyruvate (R00200, EC 2.7.1.40). Catalysed by pyruvate kinase: pyk (C0638_06235), pyk (C0638_24860).
Pyruvate <=> Acetyl-CoA. Pyruvate + CoA + NAD+ <=> Acetyl-CoA + CO2 + NADH + H+ (R00209, EC 1.2.1.104). Catalysed by pyruvate dehydrogenase E1 component subunit alpha: pdhA (C0638_19530); dihydrolipoyl dehydrogenase: lpdA (C0638_18075), lpdA (C0638_19545).
Pyruvate <=> Acetyl-CoA. Acetyl-CoA + Formate <=> CoA + Pyruvate (R00212, EC 2.3.1.54). Catalysed by formate C-acetyltransferase: pflB (C0638_17820).
2-Oxoglutarate <=> Succinyl-CoA. 2-Oxoglutarate + CoA + NAD+ <=> Succinyl-CoA + CO2 + NADH + H+ (R08549, EC 1.2.1.105). Catalysed by dihydrolipoyl dehydrogenase: lpdA.
Hydroxymethylbilane <=> Uroporphyrinogen III. Hydroxymethylbilane <=> Uroporphyrinogen III + H2O (R03165, EC 4.2.1.75). Catalysed by uroporphyrinogen III methyltransferase / synthase: cobA (C0638_14010).
Uroporphyrinogen III <=> Precorrin 2. 2 S-Adenosyl-L-methionine + Uroporphyrinogen III <=> 2 S-Adenosyl-L-homocysteine + Precorrin 2 (R03194, EC 2.1.1.107). Catalysed by uroporphyrinogen III methyltransferase / synthase: cobA.
Glycerone phosphate <=> Methylglyoxal. Glycerone phosphate <=> Methylglyoxal + Orthophosphate (R01016, EC 4.2.3.3). Catalysed by methylglyoxal synthase: mgsA (C0638_18585).
L-Serine <=> O-Acetyl-L-serine. L-Serine + Acetyl-CoA <=> O-Acetyl-L-serine + CoA (R00586, EC 2.3.1.30). Catalysed by serine O-acetyltransferase: cysE (C0638_10795).
Hydrogen sulfide + O-Acetyl-L-serine <=> Acetate + L-Cysteine. O-Acetyl-L-serine + Hydrogen sulfide <=> L-Cysteine + Acetate (R00897, EC 2.5.1.47). Catalysed by cysteine synthase: cysK (C0638_03215), cysK (C0638_07430).
2-Phospho-D-glycerate <=> 3-Phospho-D-glycerate (R01518, EC 5.4.2.11). Catalysed by 2,3-bisphosphoglycerate-dependent phosphoglycerate mutase: C0638_09005.
D-Gluconic acid <=> 6-Phospho-D-gluconate. ATP + D-Gluconic acid <=> ADP + 6-Phospho-D-gluconate (R01737, EC 2.7.1.12). Catalysed by gluconokinase: gntK (C0638_05420), gntK (C0638_08210).
Ammonia <=> L-Glutamine. ATP + L-Glutamate + Ammonia <=> ADP + Orthophosphate + L-Glutamine (R00253, EC 6.3.1.2). Catalysed by glutamine synthetase: glnA (C0638_00345), glnA (C0638_19125).
Allantoate <=> (S)-Ureidoglycine. Allantoate + H2O <=> (S)-Ureidoglycine + Ammonia + CO2 (R02423, EC 3.5.3.9). Catalysed by allantoate deiminase: C0638_22030.
Nitrogen <=> Ammonia. 16 ATP + Nitrogen + 8 Reduced ferredoxin + 8 H+ + 16 H2O <=> 16 Orthophosphate + 16 ADP + 8 Oxidized ferredoxin + 2 Ammonia + Hydrogen (R05185, EC 1.18.6.1). Catalysed by nitrogenase molybdenum-iron protein alpha chain: nifD; nitrogenase iron protein NifH: nifH.
D-Glucose 1-phosphate <=> UDP-glucose. UTP + D-Glucose 1-phosphate <=> Diphosphate + UDP-glucose (R00289, EC 2.7.7.9). Catalysed by UTP--glucose-1-phosphate uridylyltransferase: galU (C0638_02010), galU (C0638_06095), galU (C0638_10600).
D-Fructose 1-phosphate <=> Glycerone phosphate. D-Fructose 1-phosphate <=> Glycerone phosphate + D-Glyceraldehyde (R02568, EC 4.1.2.13). Catalysed by fructose-bisphosphate aldolase, class II: fba.
alpha-D-Glucose <=> beta-D-Glucose (R01602, EC 5.1.3.3). Catalysed by aldose 1-epimerase: C0638_20010.
Butanoyl-CoA <=> Crotonoyl-CoA. Butanoyl-CoA + NAD+ <=> Crotonoyl-CoA + NADH + H+ (R01171, EC 1.3.1.44). Catalysed by enoyl-[acyl-carrier protein] reductase / trans-2-enoyl-CoA reductase (NAD+): C0638_14920, C0638_24430.
Pectate <=> 4-(4-Deoxy-alpha-D-gluc-4-enuronosyl)-D-galacturonate. Pectate <=> 4-(4-Deoxy-alpha-D-gluc-4-enuronosyl)-D-galacturonate + Pectate (R02361, EC 4.2.2.2). Catalysed by pectate lyase: C0638_14950.
L-Rhamnose <=> L-Rhamnulose (R02437, EC 5.3.1.14). Catalysed by L-rhamnose isomerase: rhaA (C0638_08555); L-rhamnose isomerase / sugar isomerase: rhaI (C0638_21810).
L-Rhamnulose <=> L-Rhamnulose 1-phosphate. ATP + L-Rhamnulose <=> ADP + L-Rhamnulose 1-phosphate (R03014, EC 2.7.1.5). Catalysed by rhamnulokinase: rhaB (C0638_08560), rhaB (C0638_21805).
L-Rhamnulose 1-phosphate <=> (S)-Lactaldehyde + Glycerone phosphate. L-Rhamnulose 1-phosphate <=> Glycerone phosphate + (S)-Lactaldehyde (R02263, EC 4.1.2.19). Catalysed by rhamnulose-1-phosphate aldolase: rhaD (C0638_08550).
LL-2,6-Diaminoheptanedioate <=> meso-2,6-Diaminoheptanedioate (R02735, EC 5.1.1.7). Catalysed by diaminopimelate epimerase: C0638_17560.
D-Fructose <=> D-Fructose 1-phosphate. Protein N(pi)-phospho-L-histidine + D-Fructose <=> Protein histidine + D-Fructose 1-phosphate (R03232, EC 2.7.1.202). Catalysed by fructose PTS system EIIBC or EIIC component: C0638_24645.
N-Succinyl-LL-2,6-diaminoheptanedioate <=> N-Succinyl-2-L-amino-6-oxoheptanedioate. N-Succinyl-LL-2,6-diaminoheptanedioate + 2-Oxoglutarate <=> N-Succinyl-2-L-amino-6-oxoheptanedioate + L-Glutamate (R04475, EC 2.6.1.17). Catalysed by acetylornithine/N-succinyldiaminopimelate aminotransferase: C0638_10395.
Chloroacetaldehyde <=> Chloroacetic acid. Chloroacetaldehyde + NAD+ + H2O <=> Chloroacetic acid + NADH + H+ (R05286, EC 1.2.1.3). Catalysed by aldehyde dehydrogenase (NAD+): C0638_07355.
trans-3-Chloroallyl aldehyde <=> trans-3-Chloroacrylic acid. trans-3-Chloroallyl aldehyde + H2O <=> trans-3-Chloroacrylic acid + 2 H+ (R05237, EC 1.2.1.3). Catalysed by aldehyde dehydrogenase (NAD+): C0638_07355.
cis-3-Chloroallyl aldehyde <=> cis-3-Chloroacrylic acid. cis-3-Chloroallyl aldehyde + H2O <=> cis-3-Chloroacrylic acid + 2 H+ (R05238, EC 1.2.1.3). Catalysed by aldehyde dehydrogenase (NAD+): C0638_07355.
Methanesulfonic acid <=> Sulfite. Methanesulfonic acid + Reduced FMN + Oxygen <=> FMN + Sulfite + H2O + Formaldehyde (R10206, EC 1.14.14.34, 1.14.14.5). Catalysed by FMN reductase: ssuE (C0638_22300).

This pathway is Microbial metabolism in diverse environments - Paenibacillus sp. lzh-N1.
KEGG pathway plzh01120
Class: Pathway map

Modules complete in this genome
Formaldehyde assimilation, ribulose monophosphate pathway (M00345)
Pentose phosphate pathway, non-oxidative phase, fructose-6P => ribose-5P (M00007)
Assimilatory nitrate reduction, nitrate => ammonia (M00531)
Pentose phosphate pathway, archaea, fructose-6P => ribose-5P (M00580)
